Exchange/demand reaction in Helicobacter pullorum MIT 98-5489
Subsystem of AGORA 1.03 Helicobacter pullorum MIT 98-5489, a genome-scale metabolic model of Helicobacter pullorum MIT 98-5489. It holds 95 reactions and 102 genes.

reaction | equation | compartment | EC | gene rule | PMID
DM_atp_c_: Demand for ATP, Cytosolic | ATP + H2O => ADP + H+ + phosphate | cytosol | - | - | -
dreplication: DNA replication | => DNA replication | cytosol | - | (537972.5.peg.1036 and 537972.5.peg.1307 and 537972.5.peg.1443 and 537972.5.peg.1479 and 537972.5.peg.1578 and 537972.5.peg.1640 and 537972.5.peg.1942 and 537972.5.peg.1944 and 537972.5.peg.202 and 537972.5.peg.272 and 537972.5.peg.399 and 537972.5.peg.736 and 537972.5.peg.737 and 537972.5.peg.738 and 537972.5.peg.784 and 537972.5.peg.84) or (537972.5.peg.1036 and 537972.5.peg.1307 and 537972.5.peg.1443 and 537972.5.peg.1578 and 537972.5.peg.1640 and 537972.5.peg.202 and 537972.5.peg.399 and 537972.5.peg.736 and 537972.5.peg.737 and 537972.5.peg.738 and 537972.5.peg.84) or (537972.5.peg.1307 and 537972.5.peg.1443 and 537972.5.peg.1578 and 537972.5.peg.1640 and 537972.5.peg.202 and 537972.5.peg.272 and 537972.5.peg.399 and 537972.5.peg.736 and 537972.5.peg.737 and 537972.5.peg.738 and 537972.5.peg.84) or (537972.5.peg.1307 and 537972.5.peg.1443 and 537972.5.peg.1578 and 537972.5.peg.1640 and 537972.5.peg.202 and 537972.5.peg.399 and 537972.5.peg.736 and 537972.5.peg.737 and 537972.5.peg.738 and 537972.5.peg.784 and 537972.5.peg.84) or (537972.5.peg.1307 and 537972.5.peg.1443 and 537972.5.peg.1578 and 537972.5.peg.1942 and 537972.5.peg.1944 and 537972.5.peg.202 and 537972.5.peg.399 and 537972.5.peg.736 and 537972.5.peg.737 and 537972.5.peg.738 and 537972.5.peg.84) or (537972.5.peg.1307 and 537972.5.peg.1443 and 537972.5.peg.1578 and 537972.5.peg.1942 and 537972.5.peg.202 and 537972.5.peg.272 and 537972.5.peg.399 and 537972.5.peg.736 and 537972.5.peg.737 and 537972.5.peg.738 and 537972.5.peg.84) | -
pbiosynthesis: Protein biosynthesis | => Protein biosynthesis | cytosol | - | (537972.5.peg.100 and 537972.5.peg.1083 and 537972.5.peg.1091 and 537972.5.peg.1230 and 537972.5.peg.1243 and 537972.5.peg.1244 and 537972.5.peg.1245 and 537972.5.peg.1246 and 537972.5.peg.1247 and 537972.5.peg.1248 and 537972.5.peg.1249 and 537972.5.peg.1250 and 537972.5.peg.1251 and 537972.5.peg.1252 and 537972.5.peg.1253 and 537972.5.peg.1254 and 537972.5.peg.1255 and 537972.5.peg.1256 and 537972.5.peg.1257 and 537972.5.peg.1258 and 537972.5.peg.1259 and 537972.5.peg.1260 and 537972.5.peg.1261 and 537972.5.peg.1262 and 537972.5.peg.1266 and 537972.5.peg.1267 and 537972.5.peg.1268 and 537972.5.peg.1269 and 537972.5.peg.1271 and 537972.5.peg.1298 and 537972.5.peg.1299 and 537972.5.peg.1514 and 537972.5.peg.1549 and 537972.5.peg.1570 and 537972.5.peg.1571 and 537972.5.peg.1689 and 537972.5.peg.170 and 537972.5.peg.1791 and 537972.5.peg.1815 and 537972.5.peg.1844 and 537972.5.peg.1859 and 537972.5.peg.1899 and 537972.5.peg.1903 and 537972.5.peg.1931 and 537972.5.peg.25 and 537972.5.peg.299 and 537972.5.peg.325 and 537972.5.peg.345 and 537972.5.peg.346 and 537972.5.peg.356 and 537972.5.peg.389 and 537972.5.peg.42 and 537972.5.peg.420 and 537972.5.peg.45 and 537972.5.peg.452 and 537972.5.peg.456 and 537972.5.peg.536 and 537972.5.peg.609 and 537972.5.peg.697 and 537972.5.peg.70 and 537972.5.peg.783 and 537972.5.peg.785 and 537972.5.peg.791 and 537972.5.peg.837 and 537972.5.peg.839 and 537972.5.peg.840 and 537972.5.peg.885 and 537972.5.peg.886 and 537972.5.peg.888 and 537972.5.peg.889 and 537972.5.peg.890 and 537972.5.peg.894 and 537972.5.peg.913 and 537972.5.peg.93 and 537972.5.peg.94) or (537972.5.peg.1083 and 537972.5.peg.1091 and 537972.5.peg.1230 and 537972.5.peg.1243 and 537972.5.peg.1244 and 537972.5.peg.1245 and 537972.5.peg.1246 and 537972.5.peg.1247 and 537972.5.peg.1248 and 537972.5.peg.1249 and 537972.5.peg.1250 and 537972.5.peg.1251 and 537972.5.peg.1252 and 537972.5.peg.1253 and 537972.5.peg.1254 and 537972.5.peg.1255 and 537972.5.peg.1256 and 537972.5.peg.1257 and 537972.5.peg.1258 and 537972.5.peg.1259 and 537972.5.peg.1260 and 537972.5.peg.1261 and 537972.5.peg.1262 and 537972.5.peg.1266 and 537972.5.peg.1267 and 537972.5.peg.1268 and 537972.5.peg.1269 and 537972.5.peg.1271 and 537972.5.peg.1298 and 537972.5.peg.1299 and 537972.5.peg.1514 and 537972.5.peg.1549 and 537972.5.peg.1570 and 537972.5.peg.1571 and 537972.5.peg.1689 and 537972.5.peg.170 and 537972.5.peg.1791 and 537972.5.peg.1815 and 537972.5.peg.1844 and 537972.5.peg.1859 and 537972.5.peg.1899 and 537972.5.peg.1903 and 537972.5.peg.1931 and 537972.5.peg.25 and 537972.5.peg.299 and 537972.5.peg.325 and 537972.5.peg.345 and 537972.5.peg.346 and 537972.5.peg.356 and 537972.5.peg.366 and 537972.5.peg.389 and 537972.5.peg.42 and 537972.5.peg.420 and 537972.5.peg.45 and 537972.5.peg.452 and 537972.5.peg.456 and 537972.5.peg.536 and 537972.5.peg.609 and 537972.5.peg.697 and 537972.5.peg.70 and 537972.5.peg.783 and 537972.5.peg.785 and 537972.5.peg.791 and 537972.5.peg.837 and 537972.5.peg.839 and 537972.5.peg.840 and 537972.5.peg.885 and 537972.5.peg.886 and 537972.5.peg.888 and 537972.5.peg.889 and 537972.5.peg.890 and 537972.5.peg.894 and 537972.5.peg.913 and 537972.5.peg.93 and 537972.5.peg.94) | -
rtranscription: RNA transcription | => RNA transcription | cytosol | - | 537972.5.peg.1270 and 537972.5.peg.1637 and 537972.5.peg.1641 and 537972.5.peg.1723 and 537972.5.peg.1902 and 537972.5.peg.1922 and 537972.5.peg.419 and 537972.5.peg.503 and 537972.5.peg.83 and 537972.5.peg.887 | -
Boundary reactions, cytosol, leaves the system: 5-deoxyribose; S-Adenosyl-4-methylthio-2-oxobutanoate; Biotin; 5-Deoxyadenosine.
Boundary reactions, cytosol, both ways: 4,5-dihydroxy-2,3-pentanedione; Produced biomass; Sulfur.
Boundary reactions, extracellular space, both ways: acetate; L-alanine; L-alanyl-L-aspartate; L-alanyl-L-glutamine; L-alanyl-L-glutamate; L-alanylglycine; L-alanyl-L-histidine; L-alanyl-L-leucine; L-alanyl-L-threonine; L-argininium(1+); L-asparagine; L-aspartate(1-); Biotin; calcium(2+); Cadmium; L-cysteinylglycine; Chloride; carbon dioxide; Co2+; Cu2+; L-cysteine; laurate; Fe2+; Fe3+; Formate; Fumarate; L-glutamine; L-glutamate(1-); Glycine; Glycyl-L-asparagine; Glycyl-L-aspartate; Gly-Cys; Glycyl-L-glutamine; Glycyl-L-glutamate; Glycylleucine; Glycyl-L-methionine; Glycylphenylalanine; Glycylproline; Glycyl-L-tyrosine; proton; Hydrogen; Water; Hydrogen sulfide; Hexadecanoate (n-C16:0); Hg2+; L-histidine; L-isoleucine; potassium; (S)-lactate; L-leucine; L-lysinium(1+); (S)-malate(2-); D-Methionine; L-methionine; L-methionyl-L-alanine; L-methionine-R-sulfoxide; L-Methionine Sulfoxide; magnesium; Mn2+; Sodium; Nicotinate; Ammonium; Nitrite; Nitrate; O2; octadecanoate (n-C18:0); Lead; Polysulfide; L-phenylalanine; hydrogenphosphate; Diphosphate; L-proline; Pyridoxal; L-serine; sulfate; Succinate; L-threonine; L-tryptophan; thiosulfate(2-); tetradecanoate (n-C14:0); L-tyrosine; Urea; L-valine; Zinc.